Path2Models BMID000000141482: Purine metabolism
Organism: Chlamydia trachomatis (strain L2c)
48 reactions and 38 genes.
The model assigns no subsystems; reactions are grouped by the KEGG pathway of their KEGG reaction, so a group may be only a fragment of its pathway. Arrows are two-way because the pipeline did not curate directions.

1. ATP:pyruvate 2-O-phosphotransferase (MNXR4545_i), EC 2.7.1.40
   pyruvate + ATP ⇌ H(+) + ADP + phosphoenolpyruvate  (intracellular)
   Genes: CTL2C_480 or CTL2C_739 or MetaCyc_GJU4_351_MONOMER

2. GTP:pyruvate 2-O-phosphotransferase (MNXR59149_i), EC 2.7.1.40
   H(+) + pyruvate + GTP ⇌ H(+) + GDP(2-) + phosphoenolpyruvate  (intracellular)
   Genes: CTL2C_480 or CTL2C_739

3. 2'-Deoxyguanosine 5'-diphosphate:oxidized-thioredoxin 2'-oxidoreductase (MNXR55888_i), EC 1.17.4.1
   thioredoxin + GDP(2-) ⇌ thioredoxin disulfide + H2O + dGDP  (intracellular)
   Genes: CTL2C_192 or CTL2C_236 or MetaCyc_GJU4_880_MONOMER or MetaCyc_GJU4_881_MONOMER

4. ATP:dGMP phosphotransferase (MNXR55214_i), EC 2.7.4.12, 2.7.4.8
   dGDP + ADP ⇌ ATP + dGMP(2-)  (intracellular)
   Genes: CTL2C_162

5. 2'-Deoxyguanosine 5'-monophosphate phosphohydrolase (MNXR3881_i), EC 3.1.3.2, 3.1.3.31, 3.1.3.5, 3.1.3.6, 3.6.1.11
   H2O + dGMP(2-) ⇌ 2'-deoxyguanosine + phosphate  (intracellular)
   Genes: CTL2C_890

6. ATP:deoxyguanosine 5'-phosphotransferase (MNXR1527_i), EC 2.7.1.113, 2.7.1.74
   H(+) + dGMP(2-) + ADP ⇌ ATP + 2'-deoxyguanosine  (intracellular)
   Genes: CTL2C_890

7. 2'-Deoxyguanosine 5'-triphosphate diphosphohydrolase (MNXR3894_i), EC 3.5.4.25, 3.6.1.-, 3.6.1.19, 3.6.1.23, 3.6.1.55, 3.6.1.56
   H2O + dGTP(3-) ⇌ H(+) + diphosphate(3-) + dGMP(2-)  (intracellular)
   Genes: CTL2C_309

8. ATP:polynucleotide adenylyltransferase (MNXR59150_i), EC 2.7.7.19, 2.7.7.48, 2.7.7.6
   ATP + A 3'-phosphopolynucleotide ⇌ diphosphate(3-) + A 3'-phosphopolynucleotide  (intracellular)
   Genes: CTL2C_249 or CTL2C_282 or CTL2C_921

9. polyribonucleotide:phosphate adenylyltransferase (MNXR59152_i), EC 2.7.7.8
   A 3'-phosphopolynucleotide + phosphate ⇌ A 3'-phosphopolynucleotide + ADP  (intracellular)
   Genes: CTL2C_85

10. polyribonucleotide:phosphate guanylyltransferase (MNXR59154_i), EC 2.7.7.8
   A 3'-phosphopolynucleotide + phosphate ⇌ GDP(2-) + A 3'-phosphopolynucleotide  (intracellular)
   Genes: CTL2C_85

11. GTP:RNA guanylyltransferase (DNA-directed) (MNXR59156_i), EC 2.7.7.48, 2.7.7.6
   A 3'-phosphopolynucleotide + GTP ⇌ diphosphate(3-) + A 3'-phosphopolynucleotide  (intracellular)
   Genes: CTL2C_249 or CTL2C_282 or CTL2C_921

12. Deoxyadenosine 5'-triphosphate:DNA deoxynucleotidyltransferase (DNA-directed) (MNXR14582_i), EC 2.7.7.7
   diphosphate(3-) + DNA ⇌ dATP + DNA  (intracellular)
   Genes: CTL2C_151 or CTL2C_321 or CTL2C_402 or CTL2C_417 or CTL2C_537 or CTL2C_622 or CTL2C_710 or CTL2C_801

13. ATP:dADP phosphotransferase (MNXR55765_i), EC 2.7.4.6
   ATP + dADP ⇌ dATP + ADP  (intracellular)
   Genes: CTL2C_739 or CTL2C_480 or MetaCyc_GJU4_531_MONOMER

14. dATP:pyruvate 2-O-phosphotransferase (MNXR59224_i), EC 2.7.1.40
   pyruvate + dATP ⇌ H(+) + dADP + phosphoenolpyruvate  (intracellular)
   Genes: CTL2C_480 or CTL2C_739

15. 2'-Deoxyadenosine 5'-diphosphate:oxidized-thioredoxin 2'-oxidoreductase (MNXR55886_i), EC 1.17.4.1
   thioredoxin + ADP ⇌ thioredoxin disulfide + H2O + dADP  (intracellular)
   Genes: CTL2C_192 or CTL2C_236 or MetaCyc_GJU4_880_MONOMER or MetaCyc_GJU4_881_MONOMER

16. ATP:dAMP phosphotransferase (MNXR55198_i), EC 2.7.4.11, 2.7.4.3
   dADP + ADP ⇌ ATP + dAMP  (intracellular)
   Genes: CTL2C_463

17. 2'-Deoxyadenosine 5'-monophosphate phosphohydrolase (MNXR3879_i), EC 3.1.3.5
   H2O + dAMP ⇌ 2'-deoxyadenosine + phosphate  (intracellular)
   Genes: CTL2C_890

18. ATP:deoxyadenosine 5'-phosphotransferase (MNXR1405_i), EC 2.7.1.74, 2.7.1.76
   H(+) + dAMP + ADP ⇌ ATP + 2'-deoxyadenosine  (intracellular)
   Genes: CTL2C_890

19. dGTP:pyruvate 2-O-phosphotransferase (MNXR59293_i), EC 2.7.1.40
   pyruvate + dGTP(3-) ⇌ H(+) + dGDP + phosphoenolpyruvate  (intracellular)
   Genes: CTL2C_480 or CTL2C_739

20. ATP:dGDP phosphotransferase (MNXR55762_i), EC 2.7.4.6
   H(+) + ATP + dGDP ⇌ dGTP(3-) + ADP  (intracellular)
   Genes: CTL2C_739 or CTL2C_480 or MetaCyc_GJU4_531_MONOMER

21. Deoxyguanosine 5'-triphosphate:DNA deoxynucleotidyltransferase (DNA-directed) (MNXR14583_i), EC 2.7.7.7
   diphosphate(3-) + DNA ⇌ dGTP(3-) + DNA  (intracellular)
   Genes: CTL2C_151 or CTL2C_321 or CTL2C_402 or CTL2C_417 or CTL2C_537 or CTL2C_622 or CTL2C_710 or CTL2C_801

22. Inosine 5'-triphosphate pyrophosphohydrolase (MNXR3904_i), EC 3.6.1.-, 3.6.1.19, 3.6.1.8
   H2O + ITP(3-) ⇌ H(+) + diphosphate(3-) + IMP(2-)  (intracellular)
   Genes: CTL2C_309

23. Inosine 5'-monophosphate phosphohydrolase (MNXR3873_i), EC 3.1.3.1, 3.1.3.31, 3.1.3.5
   inosine + phosphate ⇌ IMP(2-) + H2O  (intracellular)
   Genes: CTL2C_890 or MetaCyc_GJU4_229_MONOMER

24. IMP:NAD+ oxidoreductase (MNXR3100_i), EC 1.1.1.205
   H(+) + NADH(2-) + 5'-xanthylate(2-) ⇌ IMP(2-) + H2O + NAD(+)  (intracellular)

25. IMP:L-aspartate ligase (GDP-forming) (MNXR54990_i), EC 6.3.4.4
   H(+) + IMP(2-) + L-aspartate(1-) + GTP ⇌ 2 H(+) + GDP(2-) + N(6)-(1,2-dicarboxylatoethyl)-AMP(4-) + phosphate  (intracellular)

26. N6-(1,2-dicarboxyethyl)AMP AMP-lyase (fumarate-forming) (MNXR514_i), EC 4.3.2.2
   AMP + fumarate(2-) ⇌ N(6)-(1,2-dicarboxylatoethyl)-AMP(4-)  (intracellular)

27. ATP:GMP phosphotransferase (MNXR55568_i), EC 2.7.4.8
   H(+) + GMP(3-) + ATP ⇌ GDP(2-) + ADP  (intracellular)
   Genes: CTL2C_162 or MetaCyc_GJU4_31_MONOMER

28. ATP:GDP phosphotransferase (MNXR55757_i), EC 2.7.4.6, 2.7.4.8
   H(+) + GTP + ADP ⇌ ATP + GDP(2-)  (intracellular)
   Genes: CTL2C_739 or CTL2C_480 or MetaCyc_GJU4_531_MONOMER

29. GTP diphosphohydrolase (diphosphate-forming) (MNXR3897_i), EC 3.5.4.25, 3.6.1.19, 3.6.1.55, 3.6.1.8, 3.6.1.9
   H2O + GTP ⇌ H(+) + diphosphate(3-) + GMP(3-)  (intracellular)
   Genes: CTL2C_309

30. Guanosine 5'-monophosphate phosphohydrolase (MNXR3882_i), EC 3.1.3.1, 3.1.3.2, 3.1.3.25, 3.1.3.31, 3.1.3.5, 3.1.3.6, 3.6.1.11
   guanosine + phosphate ⇌ GMP(3-) + H2O  (intracellular)
   Genes: CTL2C_890 or MetaCyc_GJU4_229_MONOMER

31. GMP:diphosphate 5-phospho-alpha-D-ribosyltransferase (MNXR55611_i), EC 2.4.2.22, 2.4.2.7, 2.4.2.8
   guanine + 5-phosphoribosyl diphosphate ⇌ diphosphate(3-) + GMP(3-)  (intracellular)

32. Xanthosine-5'-phosphate:L-glutamine amido-ligase (AMP-forming) (MNXR32727_i), EC 6.3.4.1, 6.3.5.2
   H2O + 5'-xanthylate(2-) + ATP + L-glutamine zwitterion ⇌ 2 H(+) + diphosphate(3-) + GMP(3-) + AMP + L-glutamate  (intracellular)

33. Xanthosine-5'-phosphate:ammonia ligase (AMP-forming) (MNXR2788_i), EC 6.3.4.1, 6.3.5.2
   2 H(+) + diphosphate(3-) + GMP(3-) + AMP ⇌ NH4(+) + 5'-xanthylate(2-) + ATP  (intracellular)

34. Xanthosine 5'-phosphate phosphohydrolase (MNXR3872_i), EC 3.1.3.5
   H2O + 5'-xanthylate(2-) ⇌ xanthosine + phosphate  (intracellular)
   Genes: CTL2C_890 or MetaCyc_GJU4_229_MONOMER

35. XTP pyrophosphohydrolase (MNXR3896_i), EC 3.6.1.-, 3.6.1.19
   H(+) + diphosphate(3-) + 5'-xanthylate(2-) ⇌ XTP(3-) + H2O  (intracellular)
   Genes: CTL2C_309

36. 2'-Deoxyinosine-5'-triphosphate pyrophosphohydrolase (MNXR55792_i), EC 3.6.1.-, 3.6.1.19
   dITP + H2O ⇌ H(+) + diphosphate(3-) + dIMP  (intracellular)
   Genes: CTL2C_309

37. AMP:diphosphate phospho-D-ribosyltransferase (MNXR54984_i), EC 2.4.2.7, 2.4.2.8
   adenine + 5-phosphoribosyl diphosphate ⇌ diphosphate(3-) + AMP  (intracellular)

38. ATP:ADP phosphatransferase (MNXR883_i), EC 2.4.2.12, 2.7.4.6, 3.6.4.10
   ATP + ADP ⇌ ATP + ADP  (intracellular)
   Genes: CTL2C_739 or CTL2C_480

39. ATP:AMP phosphotransferase (MNXR479_i), EC 2.7.4.3
   AMP + ATP ⇌ 2 ADP  (intracellular)
   Genes: CTL2C_463 or MetaCyc_GJU4_132_MONOMER

40. ATP:IDP phosphotransferase (MNXR55766_i), EC 2.7.4.6
   H(+) + ATP + IDP ⇌ ITP(3-) + ADP  (intracellular)
   Genes: CTL2C_739

41. ATP:dIDP phosphotransferase (MNXR55758_i), EC 2.7.4.6
   dIDP + ATP ⇌ dITP + ADP  (intracellular)
   Genes: CTL2C_739

42. ATP phosphohydrolase (MNXR892_i), EC 3.6.3.6
   H2O + ATP ⇌ H(+) + ADP + phosphate  (intracellular)
   Genes: CTL2C_283 or CTL2C_393 or CTL2C_530 or CTL2C_829 or CTL2C_90 or CTL2C_924 or MetaCyc_GJU4_935_MONOMER or MetaCyc_GJU4_641_MONOMER

43. ATP:adenylylsulfate 3'-phosphotransferase (MNXR513_i), EC 2.7.1.25
   H(+) + 3'-phosphoadenosine-5'-phosphosulfate + ADP ⇌ adenosine 5'-phosphosulfate + ATP  (intracellular)
   Genes: CTL2C_715

44. ATP:adenosine 5'-phosphotransferase (MNXR486_i), EC 2.7.1.20, 2.7.1.74
   H(+) + AMP + ADP ⇌ adenosine + ATP  (intracellular)
   Genes: CTL2C_890

45. Adenosine 5'-monophosphate phosphohydrolase (MNXR3880_i), EC 3.1.3.1, 3.1.3.2, 3.1.3.31, 3.1.3.5, 3.1.3.6, 3.6.1.11, 3.6.1.5, 3.6.1.9
   adenosine + phosphate ⇌ AMP + H2O  (intracellular)
   Genes: CTL2C_890 or MetaCyc_GJU4_229_MONOMER

46. Adenosine:phosphate alpha-D-ribosyltransferase (MNXR4522_i), EC 2.4.2.1, 2.4.2.28
   adenosine + phosphate ⇌ adenine + alpha-D-ribose 1-phosphate(2-)  (intracellular)

47. AMP phosphoribohydrolase (MNXR55044_i), EC 3.2.2.4
   adenine + D-ribose 5-phosphate ⇌ AMP + H2O  (intracellular)
   Genes: CTL2C_825 or MetaCyc_GJU4_799_MONOMER

48. guanosine:phosphate alpha-D-ribosyltransferase (MNXR4524_i), EC 2.4.2.1, 2.4.2.15
   guanine + alpha-D-ribose 1-phosphate(2-) ⇌ guanosine + phosphate  (intracellular)